One subsystem of AGORA2 Lactobacillus delbrueckii subsp bulgaricus 2038, a genome-scale metabolic model of Lactobacillus delbrueckii subsp bulgaricus 2038, version 2.01: 29 reactions and 47 genes.
Reactions are grouped by the subsystem they have in other AGORA2 strains.

reaction | equation | compartment | EC | gene rule | PMID
6-phospho-beta-glucosidase | H2O + Salicin 6-phosphate => 2-(Hydroxymethyl)phenol + D-Glucose 6-phosphate | cytoplasm | 3.2.1.86 | LBU_RS05690 or WP_014565018.1 or LBU_RS05695 or LBU_RS01185 or WP_014565019.1 or WP_014564574.1 | -
alpha-D-Glucose 6-phosphate ketol-isomerase | D-Glucose 6-phosphate <=> beta-D-glucose 6-phosphate | cytoplasm | 5.3.1.9 | WP_014564749.1 or LBU_RS02960 | -
beta-D-Glucose 6-phosphate ketol-isomerase | beta-D-glucose 6-phosphate <=> D-Fructose 6-phosphate | cytoplasm | 5.3.1.9 | WP_014564749.1 or LBU_RS02960 | -
Phosphofructokinase | ATP + D-Fructose 6-phosphate => ADP + D-Fructose 1,6-bisphosphate + H+ | cytoplasm | 2.7.1.11 | 353496.3.1640_22.peg or 353496.3.778_22.peg | -
Fructose-Bisphosphate Aldolase | D-Fructose 1,6-bisphosphate <=> Dihydroxyacetone phosphate + Glyceraldehyde 3-phosphate | cytoplasm | 4.1.2.13 | 353496.3.1450_5.peg | -
Triose-Phosphate Isomerase | Dihydroxyacetone phosphate <=> Glyceraldehyde 3-phosphate | cytoplasm | 5.3.1.1 | 353496.3.585_45.peg | -
glyceraldehyde-3-phosphate dehydrogenase (NADP+) irreversible | Glyceraldehyde 3-phosphate + H2O + NADP+ => 3-Phospho-D-glycerate + 2 H+ + NADPH | cytoplasm | - | LBU_RS05375 | -
Phosphoglycerate Kinase | 3-Phospho-D-glycerate + ATP <=> 3-Phospho-D-glyceroyl phosphate + ADP | cytoplasm | 2.7.2.3 | 353496.3.584_30.peg | -
Diphosphoglyceromutase | 3-Phospho-D-glyceroyl phosphate <=> 2,3-bisphosphonato-D-glycerate(5-) + H+ | cytoplasm | 5.4.2.4 | LBU_RS08050 | -
Glyceraldehyde-3-Phosphate Dehydrogenase | Glyceraldehyde 3-phosphate + NAD+ + phosphate <=> 3-Phospho-D-glyceroyl phosphate + H+ + NADH | cytoplasm | 1.2.1.12, 1.2.1.59 | 353496.3.583_11.peg | -
D-Glyceraldehyde-3-phosphate:NADP+ oxidoreductase(phosphorylating) | Glyceraldehyde 3-phosphate + NADP+ + phosphate <=> 3-Phospho-D-glyceroyl phosphate + H+ + NADPH | cytoplasm | 1.2.1.13, 1.2.1.59 | 353496.3.1111_12.peg | -
Phosphoglycerate Mutase | D-Glycerate 2-phosphate <=> 3-Phospho-D-glycerate | cytoplasm | 5.4.2.1, 5.4.2.11, 5.4.2.12 | 353496.3.1613_33.peg or 353496.3.207_33.peg or 353496.3.968_33.peg | -
Glucose-6-Phosphate Isomerase | D-Glucose 6-phosphate <=> D-Fructose 6-phosphate | cytoplasm | 5.3.1.9 | 353496.3.640_27.peg | -
Phosphoglucomutase | D-Glucose 1-phosphate <=> D-Glucose 6-phosphate | cytoplasm | 5.4.2.2, 5.4.2.5, 5.4.2.8 | WP_011544182.1 | -
Salicin 6 phosphate glucohydrolase | H2O + Salicin 6-phosphate => 2-(Hydroxymethyl)phenol + beta-D-glucose 6-phosphate | cytoplasm | 3.2.1.86 | LBU_RS05690 or LBU_RS05695 or WP_014565018.1 or LBU_RS01185 or WP_014565019.1 or WP_014564574.1 or LBU_RS05695 or WP_014565018.1 or LBU_RS05690 or LBU_RS01185 or WP_014565019.1 or WP_014564574.1 | -
Arbutin 6-phosphate glucohydrolase | Arbutin 6-phosphate + H2O => D-Glucose 6-phosphate + Hydroquinone | cytoplasm | 3.2.1.86 | LBU_RS01185 or LBU_RS05690 or LBU_RS05695 or WP_014565018.1 or WP_014564574.1 or WP_014565019.1 | -
Arbutin 6-phosphate glucohydrolase | Arbutin 6-phosphate + H2O => beta-D-glucose 6-phosphate + Hydroquinone | cytoplasm | 3.2.1.86 | WP_014565019.1 or WP_014564574.1 or LBU_RS05690 or WP_014565018.1 or LBU_RS05695 or LBU_RS01185 or LBU_RS05690 or WP_014565018.1 or LBU_RS05695 or LBU_RS01185 or WP_014565019.1 or WP_014564574.1 | -
alcohol dehydrogenase (ethanol) | Ethanol + NAD+ <=> Acetaldehyde + H+ + NADH | cytoplasm | 1.1.1.1, 1.1.1.71 | LBU_RS03945 or WP_049821301.1 or LBU_RS03940 or LBU_RS03945 or WP_049821301.1 or LBU_RS03940 | -
6-phospho-beta-glucosidase | 6-Phospho-beta-D-glucosyl-(1,4)-D-glucose + H2O => D-Glucose 6-phosphate + D-glucose | cytoplasm | 3.2.1.86 | WP_014565018.1 or LBU_RS05695 or LBU_RS05690 or LBU_RS01185 or WP_014565019.1 or WP_014564574.1 or WP_014564574.1 or WP_014565019.1 or LBU_RS01185 or WP_014565018.1 or LBU_RS05695 or LBU_RS05690 | -
aldose 1-epimerase (glucose), reversible | beta D-glucose <=> D-glucose | cytoplasm | 5.1.3.3 | WP_002880191.1 | -
Hexokinase (D-Glucose:ATP) | ATP + D-glucose => ADP + D-Glucose 6-phosphate + H+ | cytoplasm | 2.7.1.1, 2.7.1.2 | LBU_RS00440 or WP_014564486.1 | -
Enolase | D-Glycerate 2-phosphate <=> H2O + Phosphoenolpyruvate | cytoplasm | 4.2.1.11 | 353496.3.1218_3.peg | -
Pyruvate Kinase | ADP + H+ + Phosphoenolpyruvate => ATP + Pyruvate | cytoplasm | 2.7.1.40 | 353496.3.779_36.peg | -
L-Lactate Dehydrogenase | L-lactate + NAD+ <=> H+ + NADH + Pyruvate | cytoplasm | 1.1.1.27 | WP_014564487.1 or LBU_RS00445 or LBU_RS00330 or WP_002879651.1 or LBU_RS00330 or WP_002879651.1 or WP_014564487.1 or LBU_RS00445 | -
phosphoenolpyruvate synthase | ATP + H2O + Pyruvate => AMP + 2 H+ + Phosphoenolpyruvate + phosphate | cytoplasm | 2.7.9.2 | LBU_RS07125 or LBU_RS07135 or LBU_RS07130 or LBU_RS07120 or LBU_RS07115 | -
fructose-1-phosphate kinase | ATP + D-Fructose 1-phosphate => ADP + D-Fructose 1,6-bisphosphate + H+ | cytoplasm | 2.7.1.56 | (WP_003613184.1 or LBU_RS08855) and unknown gene | -
ATPD-glucose 6-phosphotransferase | ATP + beta D-glucose => ADP + beta-D-glucose 6-phosphate + H+ | cytoplasm | 2.7.1.1 | LBU_RS00440 or WP_014564486.1 | -
pyruvate dehydrogenase (dihydrolipoamide dehydrogenase) | dihydrolipoamide + NAD+ => H+ + lipoamide + NADH | cytoplasm | 1.8.1.4 | LBU_RS03295 | -
Phosphofructokinase | ATP + D-Tagatose 6-phosphate => ADP + H+ + D-Tagatose 1,6-biphosphate | cytoplasm | 2.7.1.11 | ((LBU_RS08855 or WP_003613184.1) and unknown gene) or LBU_RS03615 or LBU_RS08045 or WP_011544181.1 or LBU_RS09565 or LBU_RS09560 | -

Subsystem: Glycolysis/gluconeogenesis